Organism: Homo sapiens
Category: Metabolite Pathway / Metabolic

Description
A triglyceride (TG, triacylglycerol, TAG, or triacylglyceride) is an ester derived from glycerol and three fatty acids. Triglycerides are the main constituents of body fat in humans and other animals, as well as vegetable fat. They are also present in the blood to enable the bidirectional transference of adipose fat and blood glucose from the liver, and are a major component of human skin oils. (Wikipedia) De novo biosynthesis of triglycerides is also known as the phosphatidic acid pathway, and it is mainly associated with the liver and adipose tissue. All membrane-localized enzymes are coloured dark green in the image. First, dihydroxyacetone phosphate (or glycerone phosphate) from glycolysis is used by the cytosolic enzyme glycerol-3-phosphate dehydrogenase [NAD(+)] to synthesize sn-glycerol 3-phosphate. Second, the mitochondrial outer membrane enzyme glycerol-3-phosphate acyltransferase esterifies an acyl-group to the sn-1 position of sn-glycerol 3-phosphate to form 1-acyl-sn-glycerol 3-phosphate (lysophosphatidic acid or LPA). The next three steps are localized to the endoplasmic reticulum membrane. The enzyme 1-acyl-sn-glycerol-3-phosphate acyltransferase converts LPA into phosphatidic acid (1,2-diacyl-sn-glycerol 3-phosphate) by esterifying an acyl-group to the sn-2 position of the glycerol backbone. Next, magnesium-dependent phosphatidate phosphatase catalyzes the conversion of phosphatidic acid into diacylglycerol. Last, the enzyme diacylglycerol O-acyltransferase synthesizes triacylglycerol from diacylglycerol and a fatty acyl-CoA.

Proteins
Glycerol-3-phosphate acyltransferase 1, mitochondrial (GPAM, Q9HCL2); Glycerol-3-phosphate dehydrogenase [NAD(+)], cytoplasmic (GPD1, P21695); 1-acyl-sn-glycerol-3-phosphate acyltransferase alpha (AGPAT1, Q99943); Diacylglycerol O-acyltransferase 1 (DGAT1, O75907); Phosphatidate phosphatase LPIN1 (LPIN1, Q14693)

Metabolites
Coenzyme A; DG(i-20:0/22:0/0:0); Dihydroxyacetone phosphate; Docosanoyl-CoA; Glycerol 3-phosphate; Hydrogen Ion; Isoeicosanoyl-CoA; Isohexadecanoyl-CoA; LPA(i-20:0/0:0); NAD; NADH; PA(i-20:0/22:0); Phosphate; TG(i-20:0/22:0/i-16:0); Water

Reactions
1. NADH + Dihydroxyacetone phosphate + Hydrogen Ion => NAD + Glycerol 3-phosphate; catalysed by Glycerol-3-phosphate dehydrogenase [NAD(+)], cytoplasmic (GPD1)
2. Isoeicosanoyl-CoA + Glycerol 3-phosphate => Coenzyme A + LPA(i-20:0/0:0); catalysed by Glycerol-3-phosphate acyltransferase 1, mitochondrial (GPAM)
3. LPA(i-20:0/0:0) + Docosanoyl-CoA => Coenzyme A + PA(i-20:0/22:0); catalysed by 1-acyl-sn-glycerol-3-phosphate acyltransferase alpha (AGPAT1)
4. Water + PA(i-20:0/22:0) => DG(i-20:0/22:0/0:0) + Phosphate; catalysed by Phosphatidate phosphatase LPIN1 (LPIN1)
5. DG(i-20:0/22:0/0:0) + Isohexadecanoyl-CoA => Coenzyme A + TG(i-20:0/22:0/i-16:0); catalysed by Diacylglycerol O-acyltransferase 1 (DGAT1)

Linked pathways
Glycolysis via Dihydroxyacetone phosphate

References
PMID 18238778, PMID 21873652, PMID 16214399, PMID 8944226, PMID 24549054, PMID 7772607, PMID 14702039, PMID 17974005

Pathway: De Novo Triacylglycerol Biosynthesis TG(i-20:0/22:0/i-16:0) (SMP0040178, PW041082)